Propanoate metabolism in Legionella clemsonensis
Subsystem of 1867846.3 (emmamglass/ProbioticsAndWomensHealth), a genome-scale metabolic model of Legionella clemsonensis. It holds 7 reactions and 8 genes.
The model file names no subsystems; reactions are grouped by the subsystem or pathway that their identifiers have in BiGG, VMH, KEGG or MetaCyc, so a group may be only a fragment of its pathway.
Identifiers like lcd:clem_06505 are KEGG genes, often of other species, which seem to stand in for this genome's matching genes.

reaction | equation | compartment | EC | gene rule | PMID
ATP:propanoate phosphotransferase | Propionate + ATP <=> ADP + Propionyl phosphate | cytosol | 2.7.2.1, 2.7.2.15 | lcd:clem_06505 or achr:C2U31_11105 | -
PTAALT-RXN | Propionyl-CoA + Phosphate <=> Propionyl phosphate + CoA | cytosol | 2.3.1.-, 2.3.1.222, 2.3.1.8 | lha:LHA_2550 or lcd:clem_06510 | -
(2S,3R)-3-Hydroxybutane-1,2,3-tricarboxylate pyruvate-lyase | Methylisocitrate <=> Pyruvate + Succinate | cytosol | 4.1.3.30 | lcd:clem_06550 | -
ATP:propanoate adenyltransferase | ATP + Propionate => Propionyladenylate + PPi | cytosol | 6.2.1.1, 6.2.1.17 | lcd:clem_13745 | -
Propionyladenylate:Coa Propionyltransferase | CoA + Propionyladenylate <=> AMP + H+ + Propionyl-CoA | cytosol | 6.2.1.1, 6.2.1.17 | lcd:clem_13745 | -
Propanoyl-Coa:Oxaloacetate C-Propanoyltransferase | H2O + Oxaloacetate + Propionyl-CoA => CoA + H+ + 2-Methylcitrate | cytosol | 2.3.3.5, 4.1.3.31 | lcd:clem_06555 | -
2-Hydroxybutane-1,2,3-tricarboxylate hydro-lyase | 2-Methylcitrate <=> cis-2-Methylaconitate + H2O | cytosol | 4.2.1.79 | lcd:clem_06560 | -

Genes: lha:LHA_2550, lcd:clem_06510, lcd:clem_06560, lcd:clem_06505, achr:C2U31_11105, lcd:clem_06550, lcd:clem_13745, lcd:clem_06555